UREA CYCLE in an organism or community that the file does not name
Subsystem of Reduced_model_CF_ZeLa_P8_Bio147 (LewisLabUCSD/iCHO3K), a genome-scale metabolic model of an organism or community that the file does not name. It holds 16 reactions and 23 genes.

1. glutamate 5-kinase (m) (GLU5Km), EC 2.7.2.11
   l-glutamate(1-) + atp c10h12n5o13p3 → adp c10h12n5o10p2 + l-glutamate 5-phosphate  (mitochondrion)
   Genes: Aldh18a1

2. glutamate-5-semialdehyde dehydrogenase (m) (G5SDym), EC 1.2.1.41
   H+ + NADPH + l-glutamate 5-phosphate → NADP+ + phosphate + l-glutamate 5-semialdehyde  (mitochondrion)
   Genes: Aldh18a1

3. glycine amidinotransferase (c) (GLYAMDTRc), EC 2.1.4.1
   l-argininium(1+) + glycine ⇌ ornithine + guanidinoacetate  (cytosol)
   Genes: Gatm

4. guanidinoacetate N-methyltransferase (c) (GACMTRc), EC 2.1.1.2
   s-adenosyl-l-methionine + guanidinoacetate ⇌ H+ + s-adenosyl-l-homocysteine + creatine cytosol  (cytosol)
   Genes: Gamt

5. Ornithine Decarboxylase (ORNDC), EC 4.1.1.17
   H+ + ornithine → co2 + putrescine  (cytosol)
   Genes: Odc1

6. GapFill-R01920 (SPMS), EC 2.5.1.16
   s-adenosylmethioninamine + putrescine ⇌ H+ + 5-methylthioadenosine + spermidine  (cytosol)
   Genes: Srm

7. RE1897 (RE1897C), EC 2.5.1.46
   NAD+ + spermidine ⇌ H+ + NADH + dehydrospermidine  (cytosol)
   Genes: Dhps

8. dehydrospermidine:N-4-aminobutylidenetransferase (RE1898C)
   dehydrospermidine ⇌ 1 3 diaminopropane c3h12n2 + 1-pyrrolinium  (cytosol)
   Genes: Dhps

9. 4-Aminobutanal dehydratase (RE0691C), EC 2.6.1.82
   4-aminobutanal ⇌ h2o + 1-pyrrolinium  (cytosol)

10. spermine synthase (SPRMS), EC 2.5.1.16, 2.5.1.22
   s-adenosylmethioninamine + spermidine → H+ + 5-methylthioadenosine + spermine c10h30n4  (cytosol)
   Genes: Sms or LOC100769680 or LOC100765797 or LOC100769528

11. HCO3 equilibration reaction (HCO3E), EC 4.2.1.1
   h2o + co2 ⇌ H+ + bicarbonate  (cytosol)
   Genes: Ca2 or Ca3 or Ca1 or Ca13 or Ca4 or Ca7 or Ca12 or Ca14

12. HCO3 equilibration reaction, mitochondrial (HCO3Em), EC 4.2.1.1
   h2o + co2 ⇌ H+ + bicarbonate  (mitochondrion)
   Genes: Ca5a or Ca5b

13. pyrroline-5-carboxylate reductase (P5CRx), EC 1.5.1.2, 1.5.99.8
   2 H+ + NADH + 1-pyrroline-5-carboxylate → NAD+ + l-proline  (cytosol)
   Genes: Pycr2 or Pycr3

14. glutamine-pyruvate aminotransferase (r0156), EC 2.6.1.15
   l-glutamine + pyruvate → l-alanine + 2-oxoglutaramate  (cytosol)

15. glutamine-pyruvate aminotransferase (mitochondrial) (r0157), EC 2.6.1.15
   pyruvate + l-glutamine → l-alanine + 2-oxoglutaramate  (mitochondrion)

16. 2-Oxoglutaramate amidohydrolase (mitochondrial) (r0086), EC 3.5.1.111, 3.5.1.3
   h2o + 2-oxoglutaramate → ammonium + 2-oxoglutarate  (mitochondrion)
   Genes: Nit2